Pentose phosphate pathway in Streptococcus mutans TCI 219
Subsystem of AGORA2 Streptococcus mutans TCI 219, a genome-scale metabolic model of Streptococcus mutans TCI 219, version 2.01. It holds 14 reactions and 19 genes.

1. ATP:Sedoheptulose 1-Phosphotransferase (HMR_9800), EC 2.7.1.3
   Sedoheptulose + ATP ⇌ Sedoheptulose 1-phosphate + ADP + H+  (cytosol)
   Genes: KA5_RS0104950

2. Phosphopentomutase (PPM), EC 5.4.2.-, 5.4.2.2, 5.4.2.7
   alpha-D-Ribose 1-phosphate ⇌ alpha-D-Ribose 5-phosphate  (cytosol)
   Genes: WP_002263210.1 or KA5_RS0105415

3. Phosphoribosylpyrophosphate Synthetase (PRPPS), EC 2.7.6.1
   ATP + alpha-D-Ribose 5-phosphate ⇌ AMP + H+ + 5-Phospho-alpha-D-ribose 1-diphosphate  (cytosol)
   Genes: KA5_RS0100135 or KA5_RS0104595

4. Ribose-5-Phosphate Isomerase (RPI), EC 5.3.1.6
   alpha-D-Ribose 5-phosphate ⇌ D-ribulose 5-phosphate(2-)  (cytosol)
   Genes: KA5_RS0105420 or WP_002284292.1

5. Ribulose 5-Phosphate 3-Epimerase (RPE), EC 5.1.3.1
   D-ribulose 5-phosphate(2-) ⇌ D-xylulose 5-phosphate(2-)  (cytosol)
   Genes: (KA5_RS0101460 or WP_002270334.1) or (KA5_RS0106215 or WP_002264623.1)

6. Transketolase (TKT1), EC 2.2.1.1
   alpha-D-Ribose 5-phosphate + D-xylulose 5-phosphate(2-) ⇌ Glyceraldehyde 3-phosphate + Sedoheptulose 7-phosphate  (cytosol)
   Genes: KA5_RS0101175 or WP_019316725.1

7. 2-Deoxy-D-ribose-5-phosphate acetaldehyde-lyase (DRPAr), EC 4.1.2.4
   2-deoxy-D-ribose 5-phosphate(2-) ⇌ Acetaldehyde + Glyceraldehyde 3-phosphate  (cytosol)
   Genes: KA5_RS0104935

8. Transaldolase (TALA), EC 2.2.1.2
   Glyceraldehyde 3-phosphate + Sedoheptulose 7-phosphate ⇌ D-Erythrose 4-phosphate + D-Fructose 6-phosphate  (cytosol)
   Genes: KA5_RS0102105 or (WP_002277647.1 or I6L88_RS07820)

9. Sedoheptulose 1,7-bisphosphate D-glyceraldehyde-3-phosphate-lyase (FBA3), EC 4.1.2.13
   Sedoheptulose 1,7-bisphosphate ⇌ Dihydroxyacetone phosphate + D-Erythrose 4-phosphate  (cytosol)
   Genes: KA5_RS0100425

10. Transketolase (TKT2), EC 2.2.1.1
   D-Erythrose 4-phosphate + D-xylulose 5-phosphate(2-) ⇌ D-Fructose 6-phosphate + Glyceraldehyde 3-phosphate  (cytosol)
   Genes: KA5_RS0101175 or WP_019316725.1

11. ATPSedoheptulose 7-phosphate 1-phosphotransferase (PFK_3), EC 2.7.1.11
   ATP + Sedoheptulose 7-phosphate → ADP + H+ + Sedoheptulose 1,7-bisphosphate  (cytosol)
   Genes: KA5_RS0105225

12. Xylitol Dehydrogenase (D-Xyulose-Forming) (XYLTD_Dr), EC 1.1.1.9
   NAD+ + xylitol ⇌ H+ + NADH + D-xylulose  (cytosol)

13. Xylulokinase (XYLK), EC 2.7.1.17
   ATP + D-xylulose → ADP + H+ + D-xylulose 5-phosphate(2-)  (cytosol)

14. 2-Deoxy-D-Ribose 1-Phosphate 1, 5-Phosphomutase Ec:5.4.2.7 (r0570)
   2-Deoxy-D-ribose 1-phosphate ⇌ 2-deoxy-D-ribose 5-phosphate(2-)  (cytosol)
   Genes: KA5_RS0105415 or WP_002263210.1

Genes: KA5_RS0104935, KA5_RS0100425, KA5_RS0104950, KA5_RS0105225, WP_002263210.1, KA5_RS0105415, KA5_RS0100135, KA5_RS0104595, KA5_RS0101460, WP_002270334.1, KA5_RS0106215, WP_002264623.1, KA5_RS0105420, WP_002284292.1, KA5_RS0102105, WP_002277647.1, I6L88_RS07820, KA5_RS0101175, WP_019316725.1